Path2Models BMID000000142518: One carbon pool by folate
Organism: Gordonibacter pamelaeae 7-10-1-b
12 reactions and 5 genes.
The model assigns no subsystems; reactions are grouped by the KEGG pathway of their KEGG reaction, so a group may be only a fragment of its pathway. Arrows are two-way because the pipeline did not curate directions.

1. 5,10-methylenetetrahydrofolate,NADPH:dUMP C-methyltransferase, EC 2.1.1.148
   H(+) + (6R)-5,10-methylenetetrahydrofolate + dUMP + NADPH <=> dTMP + NADP(+) + (6S)-5,6,7,8-tetrahydrofolate  (intracellular)
   Genes: GPA_31450
   KEGG R06613

2. 5,10-methylenetetrahydrofolate:NADP+ oxidoreductase, EC 1.5.1.5
   (6R)-5,10-methylenetetrahydrofolate + NADP(+) <=> (6R)-5,10-methenyltetrahydrofolate + NADPH  (intracellular)
   Genes: GPA_15570
   KEGG R01220

3. R04326, EC 2.1.2.2
   H2O + N(1)-(5-phospho-D-ribosyl)glycinamide(1-) + (6R)-5,10-methenyltetrahydrofolate <=> 2 H(+) + N(2)-formyl-N(1)-(5-phospho-D-ribosyl)glycinamide(2-) + (6S)-5,6,7,8-tetrahydrofolate  (intracellular)
   Genes: GPA_20380
   KEGG R04326

4. 10-Formyltetrahydrofolate:5'-phosphoribosylglycinamide formyltransferase, EC 2.1.2.2
   H(+) + N(2)-formyl-N(1)-(5-phospho-D-ribosyl)glycinamide(2-) + (6S)-5,6,7,8-tetrahydrofolate <=> 10-formyltetrahydrofolate(2-) + N(1)-(5-phospho-D-ribosyl)glycinamide(1-)  (intracellular)
   Genes: GPA_20380
   KEGG R04325

5. 5,10-Methenyltetrahydrofolate 5-hydrolase (decyclizing), EC 3.5.4.9, 6.3.4.3
   H2O + (6R)-5,10-methenyltetrahydrofolate <=> H(+) + 10-formyltetrahydrofolate(2-)  (intracellular)
   Genes: GPA_15570
   KEGG R01655

6. Formate:tetrahydrofolate ligase (ADP-forming), EC 3.5.4.9, 6.3.4.3
   ATP + formate + (6S)-5,6,7,8-tetrahydrofolate <=> 10-formyltetrahydrofolate(2-) + ADP + phosphate  (intracellular)
   Genes: GPA_20380
   KEGG R00943

7. 10-Formyltetrahydrofolate:5'-phosphoribosyl-5-amino-4-imidazolecarboxamide formyltransferase, EC 2.1.2.3
   10-formyltetrahydrofolate(2-) + 5-amino-1-(5-phospho-D-ribosyl)imidazole-4-carboxamide(2-) <=> 5-formamido-1-(5-phospho-D-ribosyl)imidazole-4-carboxamide(2-) + (6S)-5,6,7,8-tetrahydrofolate  (intracellular)
   Genes: GPA_20380
   KEGG R04560

8. 5,10-Methylenetetrahydrofolate:glycine hydroxymethyltransferase, EC 2.1.2.1
   (6R)-5,10-methylenetetrahydrofolate + H2O + glycine <=> L-serine + (6S)-5,6,7,8-tetrahydrofolate  (intracellular)
   Genes: GPA_32680
   KEGG R00945

9. 5,10-Methylenetetrahydrofolate:D-alanine 2-hydroxymethyltransferase, EC 2.1.2.7
   D-alanine zwitterion + (6R)-5,10-methylenetetrahydrofolate + H2O <=> 2-methylserine zwitterion + (6S)-5,6,7,8-tetrahydrofolate  (intracellular)
   Genes: GPA_32680
   KEGG R01225

10. S-aminomethyldihydrolipoylprotein:(6S)-tetrahydrofolate aminomethyltransferase (ammonia-forming), EC 2.1.2.10
   NH4(+) + dihydrolipoylprotein + (6R)-5,10-methylenetetrahydrofolate <=> (6S)-5,6,7,8-tetrahydrofolate + S(8)-aminomethyldihydrolipoylprotein  (intracellular)
   Genes: GPA_32680
   KEGG R04125

11. 5-Formyltetrahydrofolate cyclo-ligase (ADP-forming), EC 6.3.3.2
   H(+) + ATP + 5-Formyltetrahydrofolate <=> H(+) + (6R)-5,10-methenyltetrahydrofolate + ADP + phosphate  (intracellular)
   Genes: GPA_12170
   KEGG R02301

12. 5,10-methylenetetrahydrofolate:NAD+ oxidoreductase, EC 1.5.1.15, 1.5.1.5
   (6R)-5,10-methylenetetrahydrofolate + NAD(+) <=> NADH(2-) + (6R)-5,10-methenyltetrahydrofolate  (intracellular)
   Genes: GPA_15570
   KEGG R01218

Genes: GPA_20380, GPA_31450, GPA_32680, GPA_15570, GPA_12170